Path2Models BMID000000142515: Phosphonate and phosphinate metabolism
Organism: Hydrogenobacter thermophilus (strain DSM 6534 / IAM 12695 / TK-6)
1 reaction and 1 gene.
The model assigns no subsystems; reactions are grouped by the KEGG pathway of their KEGG reaction, so a group may be only a fragment of its pathway. Arrows are two-way because the pipeline did not curate directions.

reaction | equation | compartment | EC | gene rule | PMID
3-phosphonopyruvate carboxy-lyase | H(+) + CO(2) + phosphonoacetaldehyde <-> 2 H(+) + 3-phosphonatopyruvate | intracellular | 4.1.1.82 | MetaCyc_GC72_1296_MONOMER | -